Cardiolipin Biosynthesis CL(18:1(11Z)/18:3(6Z,9Z,12Z)/20:3(5Z,8Z,11Z)/20:5(5Z,8Z,11Z,14Z,17Z)) (SMP0085157, PW086175)

Organism: Caenorhabditis elegans
Category: Metabolic

Reactions
1. NADH + Dihydroxyacetone phosphate + Hydrogen Ion => NAD + Glycerol 3-phosphate; catalyst: Glycerol-3-phosphate dehydrogenase [NAD(+)], cytoplasmic (gpdh-2)
2. Glycerol 3-phosphate + cis-Vaccenoyl-CoA => Coenzyme A + LPA(18:1(11Z)/0:0); catalyst: Probable glycerol-3-phosphate acyltransferase, mitochondrial (acl-6)
3. gamma-Linolenoyl-CoA + LPA(18:1(11Z)/0:0) => Coenzyme A + PA(18:1(11Z)/18:3(6Z,9Z,12Z)); catalyst: Putative 1-acyl-sn-glycerol-3-phosphate acyltransferase acl-1 (acl-1)
4. Transport: PA(18:1(11Z)/18:3(6Z,9Z,12Z)) [Mitochondrial Outer Membrane] => PA(18:1(11Z)/18:3(6Z,9Z,12Z)) [Mitochondrial Inner Membrane]
5. PA(18:1(11Z)/18:3(6Z,9Z,12Z)) + Cytidine triphosphate => Pyrophosphate + CDP-DG(18:1(11Z)/18:3(6Z,9Z,12Z)); catalyst: Phosphatidate cytidylyltransferase (cdgs-1); EC 2.7.7.41
6. CDP-DG(18:1(11Z)/18:3(6Z,9Z,12Z)) + Glycerol 3-phosphate => PGP(18:1(11Z)/18:3(6Z,9Z,12Z)) + Cytidine monophosphate; catalyst: CDP-diacylglycerol--glycerol-3-phosphate 3-phosphatidyltransferase (pgs-1); EC 2.7.8.5
7. PGP(18:1(11Z)/18:3(6Z,9Z,12Z)) + Water => PG(18:1(11Z)/18:3(6Z,9Z,12Z)) + Phosphate; catalyst: Uncharacterized protein (F13D11.3)
8. CDP-DG(20:3(5Z,8Z,11Z)/20:5(5Z,8Z,11Z,14Z,17Z)) + PG(18:1(11Z)/18:3(6Z,9Z,12Z)) => Cytidine monophosphate + CL(18:1(11Z)/18:3(6Z,9Z,12Z)/20:3(5Z,8Z,11Z)/20:5(5Z,8Z,11Z,14Z,17Z)); catalyst: Probable cardiolipin synthase (CMP-forming) (crls-1)

Linked pathways
Glycolysis via Dihydroxyacetone phosphate

Proteins
Probable glycerol-3-phosphate dehydrogenase 2 (gpdh-2, P34517); Probable cardiolipin synthase (CMP-forming) (crls-1, O01916); Uncharacterized protein (F13D11.3, Q19388); CDP-diacylglycerol--glycerol-3-phosphate 3-phosphatidyltransferase (pgs-1, Q9BL79); Phosphatidate cytidylyltransferase (cdgs-1, P53439); Putative 1-acyl-sn-glycerol-3-phosphate acyltransferase acl-1 (acl-1, Q93841); Probable glycerol-3-phosphate acyltransferase, mitochondrial (acl-6, Q22949)

Metabolites
CDP-DG(18:1(11Z)/18:3(6Z,9Z,12Z)); CDP-DG(20:3(5Z,8Z,11Z)/20:5(5Z,8Z,11Z,14Z,17Z)); CL(18:1(11Z)/18:3(6Z,9Z,12Z)/20:3(5Z,8Z,11Z)/20:5(5Z,8Z,11Z,14Z,17Z)); Coenzyme A; Cytidine monophosphate; Cytidine triphosphate; Dihydroxyacetone phosphate; Glycerol 3-phosphate; Hydrogen Ion; LPA(18:1(11Z)/0:0); NAD; NADH; PA(18:1(11Z)/18:3(6Z,9Z,12Z)); PG(18:1(11Z)/18:3(6Z,9Z,12Z)); PGP(18:1(11Z)/18:3(6Z,9Z,12Z)); Phosphate; Pyrophosphate; Water; cis-Vaccenoyl-CoA; gamma-Linolenoyl-CoA

Description
Cardiolipin (CL) is an important component of the inner mitochondrial membrane where it constitutes about 20% of the total lipid composition. It is essential for the optimal function of numerous enzymes that are involved in mitochondrial energy metabolism (Wikipedia). Cardiolipin biosynthesis occurs mainly in the mitochondria, but there also exists an alternative synthesis route for CDP-diacylglycerol that takes place in the endoplasmic reticulum. This second route may supplement this pathway. All membrane-localized enzymes are coloured dark green in the image. First, dihydroxyacetone phosphate (or glycerone phosphate) from glycolysis is used by the cytosolic enzyme glycerol-3-phosphate dehydrogenase [NAD(+)] to synthesize sn-glycerol 3-phosphate. Second, the mitochondrial outer membrane enzyme glycerol-3-phosphate acyltransferase esterifies an acyl-group to the sn-1 position of sn-glycerol 3-phosphate to form 1-acyl-sn-glycerol 3-phosphate (lysophosphatidic acid or LPA). Third, the enzyme 1-acyl-sn-glycerol-3-phosphate acyltransferase converts LPA into phosphatidic acid (PA or 1,2-diacyl-sn-glycerol 3-phosphate) by esterifying an acyl-group to the sn-2 position of the glycerol backbone. PA is then transferred to the inner mitochondrial membrane to continue cardiolipin synthesis. Fourth, magnesium-dependent phosphatidate cytidylyltransferase catalyzes the conversion of PA into CDP-diacylglycerol. Fifth, CDP-diacylglycerol--glycerol-3-phosphate 3-phosphatidyltransferase synthesizes phosphatidylglycerophosphate (PGP). Sixth, phosphatidylglycerophosphatase and protein-tyrosine phosphatase dephosphorylates PGP to form phosphatidylglycerol (PG). Last, cardiolipin synthase catalyzes the synthesis of cardiolipin by transferring a phosphatidyl group from a second CDP-diacylglycerol to PG.